Phenylalanine, tyrosine and tryptophan biosynthesis in an organism or community that the file does not name
Subsystem of SRR9206171.asm1 (Gibbons-Lab/2021_microbiome_course_data), a genome-scale metabolic model of an organism or community that the file does not name. It holds 3 reactions and 2 genes.
The model file names no subsystems; reactions are grouped by the subsystem or pathway that their identifiers have in BiGG, VMH, KEGG or MetaCyc, so a group may be only a fragment of its pathway.

reaction | equation | compartment | EC | gene rule | PMID
ARNO | L-Arogenate + NAD+ -> CO2 + H+ + NADH + L-Tyrosine | cytosol | - | k141_36_19 | -
Quinate dehydrogenase  NADP | NADP+ + Quinate <-> 3-Dehydroquinate + H+ + NADPH | cytosol | - | k141_47_40 | -
Anthranilate synthase 2 | Chorismate + Ammonium -> Anthranilate + H2O + H+ + Pyruvate | cytosol | 4.1.3.27 | - | -